339862.0 (lanl/friendlyNets): Porphyrin and chlorophyll metabolism
Organism: Desulfosporosinus youngiae
36 reactions and 35 genes.
The model file names no subsystems; reactions are grouped by the subsystem or pathway that their identifiers have in BiGG, VMH, KEGG or MetaCyc, so a group may be only a fragment of its pathway.

1. ATP:cob(I)yrinic acid-a,c-diamide Cobeta-adenosyltransferase, EC 2.5.1.17
   Cob(I)yrinate diamide + ATP + H+ -> Triphosphate + Adenosyl cobyrinate diamide  (cytosol)
   Genes: EHQ89083.1 or EHQ90153.1 or EHQ89715.1 or EHQ92060.1

2. adenosylcobyric acid synthase (glutamine-hydrolysing), EC 6.3.5.10
   4 H2O + 4 ATP + 4 L-Glutamine + Adenosyl cobyrinate diamide -> 4 ADP + 4 Phosphate + 4 L-Glutamate + 4 H+ + Adenosylcobyric acid  (cytosol)
   Genes: EHQ89712.1

3. L-Glutamate:tRNA(Glu) ligase (AMP-forming), EC 6.1.1.17, 6.1.1.24
   tRNA-Glu + ATP + L-Glutamate -> L-Glutamyl-tRNA-Glu + PPi + AMP + H+  (cytosol)
   Genes: EHQ87441.1 or EHQ87441.1

4. L-glutamate-semialdehyde: NADP+ oxidoreductase(L-glutamyl-tRNA(Glu)-forming), EC 1.2.1.70
   NADPH + H+ + L-Glutamyl-tRNA-Glu <-> NADP + L-Glutamate1-semialdehyde + tRNA-Glu  (cytosol)
   Genes: EHQ88376.1

5. (S)-4-Amino-5-oxopentanoate 4,5-aminomutase, EC 5.4.3.8
   5-Aminolevulinate <-> L-Glutamate1-semialdehyde  (cytosol)
   Genes: EHQ88383.1

6. adenosylcobyric acid:(R)-1-aminopropan-2-yl phosphate ligase, EC 6.3.1.10
   (R)-1-Aminopropan-2-yl phosphate + Adenosylcobyric acid + ATP -> Adenosyl cobinamide phosphate + ADP + Phosphate + H+  (cytosol)
   Genes: EHQ89713.1

7. Adenosyl cobinamide phosphate guanyltransferase, EC 2.7.7.62
   GTP + Adenosyl cobinamide phosphate -> Adenosylcobinamide-GDP + PPi + H+  (cytosol)
   Genes: EHQ88525.1

8. Adenosylcobalamin 5'-phosphate synthase, EC 2.7.8.26
   alpha-Ribazole + Adenosylcobinamide-GDP <-> Calomide + H+ + GMP  (cytosol)
   Genes: EHQ88524.1

9. adenosylcobyric acid:(R)-1-aminopropan-2-ol ligase (ADP-forming), EC 6.3.1.10
   1-Aminopropan-2-ol + ATP + Adenosylcobyric acid -> ADP + Phosphate + H+ + Adenosyl cobinamide  (cytosol)
   Genes: EHQ89713.1

10. Adenosyl cobinamide kinase, EC 2.7.1.156
   Adenosyl cobinamide + ATP -> ADP + H+ + Adenosyl cobinamide phosphate  (cytosol)
   Genes: EHQ88525.1

11. rxn04413, EC 2.7.1.156
   GTP + Adenosyl cobinamide -> GDP + H+ + Adenosyl cobinamide phosphate  (cytosol)
   Genes: EHQ88525.1

12. 5-aminolevulinate hydro-lyase (adding 5-aminolevulinate and cyclizing; porphobilinogen-forming), EC 4.2.1.24
   2 5-Aminolevulinate -> 2 H2O + H+ + Porphobilinogen  (cytosol)
   Genes: EHQ88380.1

13. porphobilinogen:(4-[2-carboxyethyl]-3-[carboxymethyl]pyrrol-2-yl)methyltransferase (hydrolysing), EC 2.5.1.61, 4.3.1.8
   4 Porphobilinogen + H2O -> Hydroxymethylbilane + 4 NH3  (cytosol)
   Genes: EHQ88377.1

14. Hydroxymethylbilane hydro-lyase(cyclizing), EC 4.2.1.75
   Hydroxymethylbilane <-> UroporphyrinogenIII + H2O  (cytosol)
   Genes: EHQ88378.1

15. S-Adenosyl-L-methionine:uroporphyrin-III C-methyltransferase, EC 1.3.1.76
   Precorrin 2 + NAD <-> Sirohydrochlorin + NADH + 2 H+  (cytosol)
   Genes: EHQ88375.1

16. sirohydrochlorin cobalt-lyase, EC 4.99.1.3
   Co2+ + Sirohydrochlorin <-> Cobalt-precorrin 2 + 2 H+  (cytosol)
   Genes: EHQ91073.1 or EHQ89710.1

17. S-adenosyl-L-methionine:cobalt-factor-II C20-methyltransferase, EC 2.1.1.151
   S-Adenosyl-L-methionine + Cobalt-precorrin 2 <-> Cobalt-factor III + S-Adenosyl-homocysteine + H+  (cytosol)
   Genes: EHQ89705.1

18. cobalt-precorrin-4 methyltransferase, EC 2.1.1.133
   S-Adenosyl-L-methionine + Cobalt-precorrin 4 <-> S-Adenosyl-homocysteine + Cobalt-precorrin 5 + H+  (cytosol)
   Genes: EHQ89706.1

19. S-adenosyl-L-methionine:cobalt-precorrin-5B (C1)-methyltransferase, EC 2.1.1.195
   S-Adenosyl-L-methionine + Cobalt-precorrin 5B <-> Cobalt-precorrin 6 + S-Adenosyl-homocysteine + H+  (cytosol)
   Genes: EHQ89671.1

20. precorrin-3B C17-methyltransferase, EC 2.1.1.131
   Cobalt-precorrin 3 + S-Adenosyl-L-methionine <-> S-Adenosyl-homocysteine + Cobalt-precorrin 4  (cytosol)
   Genes: EHQ89708.1

21. rxn07588, EC 2.1.1.-, 2.1.1.132
   Cobalt-precorrin 6B + S-Adenosyl-L-methionine <-> S-Adenosyl-homocysteine + H+ + Cobalt-precorrin 7  (cytosol)
   Genes: EHQ89704.1

22. S-adenosyl-L-methionine:cobalt-precorrin-7 C5-methyltransferase, EC 2.1.1.289
   S-Adenosyl-L-methionine + Cobalt-precorrin 7 <-> S-Adenosyl-homocysteine + H+ + Cobalt-precorrin 8  (cytosol)
   Genes: EHQ89704.1

23. precorrin-8X methylmutase, EC 5.4.1.2, 5.4.99.60
   Cobalt-precorrin 8 + 2 H+ <-> Cobyrinate  (cytosol)
   Genes: EHQ89711.1

24. cobyrinate:L-glutamine amido-ligase (ADP-forming), EC 6.3.5.11
   2 H2O + 2 ATP + 2 L-Glutamine + Cobyrinate -> Cob(II)yrinate diamide + 2 ADP + 2 Phosphate + 2 L-Glutamate + 2 H+  (cytosol)
   Genes: EHQ89714.1 or EHQ90053.1

25. S-adenosyl-L-methionine:precorrin-7 C15-methyltransferase (C-12-decarboxylating), EC 2.1.1.196
   Cobalt-precorrin 7 + S-Adenosyl-L-methionine -> CO2 + S-Adenosyl-homocysteine + Cobalt-precorrin 8  (cytosol)
   Genes: EHQ89704.1

26. precorrin-6A reductase, EC 1.3.1.54
   NADPH + H+ + Cobalt-precorrin 6 <-> NADP + Cobalt-precorrin 6B  (cytosol)
   Genes: EHQ89709.1

27. cobalt-precorrin 5A acylhydrolase, EC 3.7.1.12
   H2O + Cobalt-precorrin 5 <-> Cobalt-precorrin 5B + Acetaldehyde  (cytosol)
   Genes: EHQ89707.1

28. S-Adenosyl-L-methionine:uroporphyrin-III C-methyltransferase, EC 4.99.1.4
   Siroheme + 2 H+ <-> Sirohydrochlorin + Fe2+  (cytosol)
   Genes: EHQ88375.1

29. Fe(II):oxygen oxidoreductase, EC 1.16.3.1
   O2 + 4 H+ + 4 Fe2+ -> 2 H2O + 4 fe3  (cytosol)
   Genes: EHQ91795.1

30. cob(I)alamin:NAD+ oxidoreductase, EC 1.16.1.4
   NAD + H+ + 2 Cbl <-> 2 Vitamin B12r + NADH  (cytosol)
   Genes: EHQ88777.1 or EHQ91486.1 or EHQ92056.1

31. ATP:cobinamide Cobeta-adenosyltransferase, EC 2.5.1.17
   Cobinamide + ATP + H+ -> Triphosphate + Adenosyl cobinamide  (cytosol)
   Genes: EHQ89083.1 or EHQ90153.1 or EHQ89715.1 or EHQ92060.1 or EHQ89715.1

32. ATP:cob(I)alamin Co-beta-adenosyltransferase, EC 2.5.1.17
   ATP + Cbl -> Calomide + Triphosphate  (cytosol)
   Genes: EHQ89083.1 or EHQ90153.1 or EHQ89715.1 or EHQ92060.1

33. ATP:L-threonine O-phosphotransferase, EC 2.7.1.-, 2.7.1.177
   ATP + L-Threonine -> ADP + H+ + L-Threonine phosphate  (cytosol)
   Genes: EHQ89716.1

34. L-threonine-O-3-phosphate carboxy-lyase, EC 4.1.1.81
   L-Threonine phosphate + H+ -> CO2 + (R)-1-Aminopropan-2-yl phosphate  (cytosol)
   Genes: EHQ89717.1

35. Nicotinate-nucleotide:dimethylbenzimidazole phospho-D-ribosyltransferase, EC 2.4.2.21
   Dimethylbenzimidazole + Nicotinate ribonucleotide <-> H+ + Niacin + alpha-Ribazole 5'-phosphate  (cytosol)
   Genes: EHQ88526.1

36. alpha-ribazole 5-phosphate phosphatase, EC 3.1.3.73
   alpha-Ribazole 5'-phosphate + H2O -> alpha-Ribazole + Phosphate  (cytosol)
   Genes: EHQ88363.1

Genes: EHQ89706.1, EHQ89713.1, EHQ88377.1, EHQ88378.1, EHQ89083.1, EHQ90153.1, EHQ89715.1, EHQ92060.1, EHQ87441.1, EHQ88380.1, EHQ88375.1, EHQ89717.1, EHQ88525.1, EHQ88383.1, EHQ89712.1, EHQ89711.1, EHQ88777.1, EHQ91486.1, EHQ92056.1, EHQ89707.1, EHQ91073.1, EHQ89710.1, EHQ89671.1, EHQ88363.1, EHQ88524.1, EHQ89714.1, EHQ90053.1, EHQ91795.1, EHQ89716.1, EHQ88526.1, EHQ89708.1, EHQ89704.1, EHQ88376.1, EHQ89709.1, EHQ89705.1